Transport, Outer Membrane Porin in Achromobacter xylosoxidans
Subsystem of Achromobacter xylosoxidans GCA_001051055.1 (cristalzucsd/Achromobacter_xylosoxidans), a genome-scale metabolic model of Achromobacter xylosoxidans. It holds 92 reactions and 35 genes.
The model file names no subsystems; reactions are grouped by the subsystem or pathway that their identifiers have in BiGG, VMH, KEGG or MetaCyc, so a group may be only a fragment of its pathway.

reaction | equation | compartment | EC | gene rule | PMID
Meso-2,6-Diaminoheptanedioate transport via diffusion (extracellular to periplasm) | Meso-2,6-Diaminoheptanedioate [extracellular] <=> Meso-2,6-Diaminoheptanedioate [periplasm] | several | - | G_AKP87956__46__1 | -
Acetate transport via diffusion (extracellular to periplasm) | Acetate [extracellular] <=> Acetate [periplasm] | several | - | G_AKP88852__46__1 | -
L-glutamate transport via diffusion (extracellular to periplasm) | L-Glutamate [extracellular] <=> L-Glutamate [periplasm] | several | - | - | -
Glycine transport via diffusion (extracellular to periplasm) | Glycine [extracellular] <=> Glycine [periplasm] | several | - | - | -
Glycerol transport via diffusion (extracellular to periplasm) | Glycerol [extracellular] <=> Glycerol [periplasm] | several | - | - | -
Proton transport via diffusion (extracellular to periplasm) | H+ [extracellular] <=> H+ [periplasm] | several | - | - | -
H2O transport via diffusion (extracellular to periplasm) | H2O [extracellular] <=> H2O [periplasm] | several | - | - | -
D-galactonate transport via diffusion (extracellular to periplasm) | D-Galactonate [extracellular] <=> D-Galactonate [periplasm] | several | - | G_AKP89288__46__1 or G_AKP92048__46__1 or G_AKP90010__46__1 | -
D-glucosamine transport via diffusion (extracellular to periplasm) | D-Glucosamine [extracellular] <=> D-Glucosamine [periplasm] | several | - | - | -
Gamma-butyrobetaine transport via diffusion (extracellular to periplasm) | Gamma-butyrobetaine [extracellular] <=> Gamma-butyrobetaine [periplasm] | several | - | G_AKP88798__46__1 | -
L-lactate transport via diffusion (extracellular to periplasm) | L-Lactate [extracellular] <=> L-Lactate [periplasm] | several | - | - | -
L-histidine transport via diffusion (extracellular to periplasm) | L-Histidine [extracellular] <=> L-Histidine [periplasm] | several | - | G_AKP88283__46__1 | -
Hexanoate transport via diffusion (extracellular to periplasm) | Hexanoate (n-C6:0) [extracellular] <=> Hexanoate (n-C6:0) [periplasm] | several | - | - | -
Hypoxanthine transport via diffusion (extracellular to periplasm) | Hypoxanthine [extracellular] <=> Hypoxanthine [periplasm] | several | - | - | -
L-isoleucine transport via diffusion (extracellular to periplasm) | L-Isoleucine [extracellular] <=> L-Isoleucine [periplasm] | several | - | - | -
Inositol transport via diffusion (extracellular to periplasm) | Myo-Inositol [extracellular] <=> Myo-Inositol [periplasm] | several | - | G_AKP88279__46__1 | -
Potassium transport via diffusion (extracellular to periplasm) | Potassium [extracellular] <=> Potassium [periplasm] | several | - | - | -
D-gluconate transport via diffusion (extracellular to periplasm) | D-Gluconate [extracellular] <=> D-Gluconate [periplasm] | several | - | - | -
L-glutamine transport via diffusion (extracellular to periplasm) | L-Glutamine [extracellular] <=> L-Glutamine [periplasm] | several | - | - | -
Oxygen transport via diffusion (extracellular to periplasm) | O2 [extracellular] <=> O2 [periplasm] | several | - | - | -
L-aspartate transport via diffusion (extracellular to periplasm) | L-Aspartate [extracellular] <=> L-Aspartate [periplasm] | several | - | - | -
L-phenylalanine transport via diffusion (extracellular to periplasm) | L-Phenylalanine [extracellular] <=> L-Phenylalanine [periplasm] | several | - | - | -
Phosphate transport via diffusion (extracellular to periplasm) | Phosphate [extracellular] <=> Phosphate [periplasm] | several | - | - | -
L-lysine transport via diffusion (extracellular to periplasm) | L-Lysine [extracellular] <=> L-Lysine [periplasm] | several | - | - | -
D-fructose transport via diffusion (extracellular to periplasm) | D-Fructose [extracellular] <=> D-Fructose [periplasm] | several | - | - | -
Fumarate transport via diffusion (extracellular to periplasm) | Fumarate [extracellular] <=> Fumarate [periplasm] | several | - | - | -
Iron (II) transport via diffusion (extracellular to periplasm) | Fe2+ [extracellular] <=> Fe2+ [periplasm] | several | - | G_AKP88999__46__1 | -
Nitrite transport via diffusion (extracellular to periplasm) | Nitrite [extracellular] <=> Nitrite [periplasm] | several | - | G_AKP90739__46__1 or G_AKP90738__46__1 | -
Pantothenate transport via diffusion (extracellular to periplasm) | (R)-Pantothenate [extracellular] <=> (R)-Pantothenate [periplasm] | several | - | - | -
Urea transport via diffusion (extracellular to periplasm) | Urea [extracellular] <=> Urea [periplasm] | several | - | - | -
L-valine transport via diffusion (extracellular to periplasm) | L-Valine [extracellular] <=> L-Valine [periplasm] | several | - | - | -
Phosphonate transport via diffusion (extracellular to periplasm) | Phosphonate [extracellular] <=> Phosphonate [periplasm] | several | - | G_AKP89959__46__1 | -
L-serine transport via diffusion (extracellular to periplasm) | L-Serine [extracellular] <=> L-Serine [periplasm] | several | - | - | -
Nitric oxide transport via diffusion (extracellular to periplasm) | Nitric oxide [extracellular] <=> Nitric oxide [periplasm] | several | - | - | -
Nitrious oxide transport via diffusion (extracellular to periplasm) | Nitrous oxide [extracellular] <=> Nitrous oxide [periplasm] | several | - | - | -
Phenethylamine transport via diffusion (extracellular to periplasm) | Phenethylamine [extracellular] <=> Phenethylamine [periplasm] | several | - | - | -
Sulfite transport via diffusion (extracellular to periplasm) | Sulfite [extracellular] <=> Sulfite [periplasm] | several | - | G_AKP91463__46__1 | -
Sulfate transport via diffusion (extracellular to periplasm) | Sulfate [extracellular] <=> Sulfate [periplasm] | several | - | - | -
Succinate transport via diffusion (extracellular to periplasm) | Succinate [extracellular] <=> Succinate [periplasm] | several | - | - | -
Citrate transport via diffusion (extracellular to periplasm) | Citrate [extracellular] <=> Citrate [periplasm] | several | - | G_AKP88708__46__1 | -
L-methionine transport via diffusion (extracellular to periplasm) | L-Methionine [extracellular] <=> L-Methionine [periplasm] | several | - | - | -
Molybdate transport via diffusion (extracellular to periplasm) | Molybdate [extracellular] <=> Molybdate [periplasm] | several | - | G_AKP91628__46__1 | -
Nickel transport via diffusion (extracellular to periplasm) | Nickel [extracellular] <=> Nickel [periplasm] | several | - | - | -
Nicotinic acid transport via diffusion (extracellular to periplasm) | Nicotinate [extracellular] <=> Nicotinate [periplasm] | several | - | - | -
Ammonia transport via diffusion (extracellular to periplasm) | Ammonium [extracellular] <=> Ammonium [periplasm] | several | - | - | -
Hydrogen peroxide transport via diffusion (external) | Hydrogen peroxide [extracellular] <=> Hydrogen peroxide [periplasm] | several | - | - | -
Adenine transport via diffusion (extracellular to periplasm) | Adenine [extracellular] <=> Adenine [periplasm] | several | - | G_AKP91789__46__1 | -
L-alanine transport via diffusion (extracellular to periplasm) | L-Alanine [extracellular] <=> L-Alanine [periplasm] | several | - | - | -
L-arabinose transport via diffusion (extracellular to periplasm) | L-Arabinose [extracellular] <=> L-Arabinose [periplasm] | several | - | G_AKP89036__46__1 | -
L-ascorbate transport via diffusion (extracellular to periplasm) | L-Ascorbate [extracellular] <=> L-Ascorbate [periplasm] | several | - | - | -
Butyrate transport via diffusion (extracellular to periplasm) | Butyrate (n-C4:0) [extracellular] <=> Butyrate (n-C4:0) [periplasm] | several | - | - | -
Iron (III) transport via diffusion (extracellular to periplasm) | Iron (Fe3+) [extracellular] <=> Iron (Fe3+) [periplasm] | several | - | - | -
Magnesium (Mg+2) transport via diffusion (extracellular to periplasm) | Magnesium [extracellular] <=> Magnesium [periplasm] | several | - | G_AKP89682__46__1 | -
Zinc (Zn+2) transport via diffusion (extracellular to periplasm) | Zinc [extracellular] <=> Zinc [periplasm] | several | - | - | -
Cadmium (Cd+2) transport via diffusion (extracellular to periplasm) | Cadmium [extracellular] <=> Cadmium [periplasm] | several | - | G_AKP92085__46__1 | -
CO2 transport via diffusion (extracellular to periplasm) | CO2 [extracellular] <=> CO2 [periplasm] | several | - | - | -
Cobalt (Co+2) transport via diffusion (extracellular to periplasm) | Co2+ [extracellular] <=> Co2+ [periplasm] | several | - | - | -
Cytosine transport via diffusion (extracellular to periplasm) | Cytosine [extracellular] <=> Cytosine [periplasm] | several | - | - | -
Xanthosine transport via diffusion (extracellular to periplasm) | Xanthosine [extracellular] <=> Xanthosine [periplasm] | several | - | G_AKP89394__46__1 | -
L-cysteine transport via diffusion (extracellular to periplasm) | L-Cysteine [extracellular] <=> L-Cysteine [periplasm] | several | - | - | -
H2s transport via diffusion (extracellular to periplasm) | Hydrogen sulfide [extracellular] <=> Hydrogen sulfide [periplasm] | several | - | - | -
CMP transport via diffusion (extracellular to periplasm) | CMP [extracellular] <=> CMP [periplasm] | several | - | G_AKP91649__46__1 or G_AKP90715__46__1 or G_AKP91518__46__1 or G_AKP91244__46__1 | -
Copper (Cu+2) transport via diffusion (extracellular to periplasm) | Copper [extracellular] <=> Copper [periplasm] | several | - | - | -
Chloride (Cl-1) transport via diffusion (extracellular to periplasm) | Chloride [extracellular] <=> Chloride [periplasm] | several | - | - | -
Manganese (Mn+2) transport via diffusion (extracellular to periplasm) | Manganese [extracellular] <=> Manganese [periplasm] | several | - | - | -
O-Acetyl-L-serine transport via diffusion (extracellular to periplasm) | O-Acetyl-L-serine [extracellular] <=> O-Acetyl-L-serine [periplasm] | several | - | G_AKP88971__46__1 or G_AKP88147__46__1 | -
Malate transport via diffusion (extracellular to periplasm) | L-Malate [extracellular] <=> L-Malate [periplasm] | several | - | - | -
Thiamine transport via diffusion (extracellular to periplasm) | Thiamin [extracellular] <=> Thiamin [periplasm] | several | - | - | -
L-proline transport via diffusion (extracellular to periplasm) | L-Proline [extracellular] <=> L-Proline [periplasm] | several | - | - | -
L-asparagine transport via diffusion (extracellular to periplasm) | L-Asparagine [extracellular] <=> L-Asparagine [periplasm] | several | - | - | -
Calcium (Ca+2) transport via diffusion (extracellular to periplasm) | Calcium [extracellular] <=> Calcium [periplasm] | several | 3.6.3.8 | - | -
D-Malate transport via diffusion (extracellular to periplasm) | D-Malate [extracellular] <=> D-Malate [periplasm] | several | - | - | -
Methanol transport via diffusion (extracellular to periplasm) | Methanol [extracellular] <=> Methanol [periplasm] | several | - | - | -
Biotin transport via diffusion (extracellular to periplasm) | Biotin [extracellular] <=> Biotin [periplasm] | several | - | G_AKP92314__46__1 | -
Pyridoxal transport via diffusion (extracellular) | Pyridoxal [extracellular] <=> Pyridoxal [periplasm] | several | - | - | -
Quinate transport via diffusion (extracellular to periplasm) | Quinate [extracellular] <=> Quinate [periplasm] | several | - | G_AKP87719__46__1 | -
Nitrate transport via diffusion (extracellular to periplasm) | Nitrate [extracellular] <=> Nitrate [periplasm] | several | - | - | -
Allantoin transport via diffusion (extracellular to periplasm) | Allantoin [extracellular] <=> Allantoin [periplasm] | several | - | - | -
Ornithine transport via diffusion (extracellular to periplasm) | Ornithine [extracellular] <=> Ornithine [periplasm] | several | - | - | -
(S)-Propane-1,2-diol transport via diffusion (extracellular to periplasm) | (S)-Propane-1,2-diol [extracellular] <=> (S)-Propane-1,2-diol [periplasm] | several | - | - | -
Alpha-ketoglutarate transport via diffusion (extracellular to periplasm) | 2-Oxoglutarate [extracellular] <=> 2-Oxoglutarate [periplasm] | several | - | - | -
Propionate transport via diffusion | Propionate (n-C3:0) [extracellular] <=> Propionate (n-C3:0) [periplasm] | several | - | - | -
L-threonine transport via diffusion (extracellular to periplasm) | L-Threonine [extracellular] <=> L-Threonine [periplasm] | several | - | - | -
Acetoacetate transport via diffusion (extracellular to periplasm) | Acetoacetate [extracellular] <=> Acetoacetate [periplasm] | several | - | - | -
Pyruvate transport via diffusion (extracellular to periplasm) | Pyruvate [extracellular] <=> Pyruvate [periplasm] | several | - | - | -
L-galactonate transport via diffusion (extracellular to periplasm) | L-Galactonate [extracellular] <=> L-Galactonate [periplasm] | several | - | G_AKP89420__46__1 | -
Superoxide anion transport via diffusion (extracellular to periplasm) | Superoxide anion [extracellular] <=> Superoxide anion [periplasm] | several | - | G_AKP91707__46__1 | -
Tungstate transport via diffusion (extracellular to periplasm) | Tungstate [extracellular] <=> Tungstate [periplasm] | several | - | G_AKP89494__46__1 | -
D-tartrate transport via diffusion (extracellular to periplasm) | D-tartrate [extracellular] <=> D-tartrate [periplasm] | several | - | G_AKP91751__46__1 | -
Tetracycline transport via diffusion (extracellular to periplasm) | Tetracycline [extracellular] <=> Tetracycline [periplasm] | several | - | G_AKP91879__46__1 | -
Sodium transport via diffusion (extracellular to periplasm) | Sodium [extracellular] <=> Sodium [periplasm] | several | - | G_AKP91666__46__1 | -
D-methionine transport via diffusion (extracellular to periplasm) | D-Methionine [extracellular] <=> D-Methionine [periplasm] | several | - | G_AKP88115__46__1 | -